# Cysteine and methionine metabolism - Methanobacterium formicicum DSM1535
KEGG pathway mfi00270
Organism: Methanobacterium formicicum DSM1535 (Prokaryotes > Archaea > Methanobacteriota > Methanobacterium)
Projected from a reference pathway through KEGG orthologs, so not all of it need apply to this organism.
Class: Metabolism > Amino acid metabolism

Cysteine and methionine are sulfur-containing amino acids. Cysteine is synthesized from serine through different pathways in different organism groups. In bacteria and plants, cysteine is converted from serine (via acetylserine) by transfer of hydrogen sulfide. In animals, methionine-derived homocysteine is used as sulfur source and its condensation product with serine (cystathionine) is converted to cysteine. Cysteine is metabolized to pyruvate in multiple routes. Methionine is an essential amino acid, which animals cannot synthesize. In bacteria and plants, methionine is synthesized from aspartate. S-Adenosylmethionine (SAM), synthesized from methionine and ATP, is a methyl group donor in many important transfer reactions including DNA methylation for regulation of gene expression. SAM may also be used to regenerate methionine in the methionine salvage pathway.

Cysteine biosynthesis, serine => cysteine (module M00021, complete in this genome):
(1) L-Serine <=> O-Acetyl-L-serine. L-Serine + Acetyl-CoA <=> O-Acetyl-L-serine + CoA (R00586, EC 2.3.1.30). Catalysed by serine O-acetyltransferase: cysE (DSM1535_2068).
(2) O-Acetyl-L-serine + Hydrogen sulfide => L-Cysteine. O-Acetyl-L-serine + Hydrogen sulfide <=> L-Cysteine + Acetate (R00897, EC 2.5.1.47). Catalysed by cysteine synthase: cysK (DSM1535_2067).

Methionine biosynthesis, aspartate => homoserine => methionine (module M00017, partly present):
(1) L-Aspartate => 4-Phospho-L-aspartate. ATP + L-Aspartate <=> ADP + 4-Phospho-L-aspartate (R00480, EC 2.7.2.4). Catalysed by aspartate kinase: DSM1535_2154.
(2) 4-Phospho-L-aspartate => L-Aspartate 4-semialdehyde. L-Aspartate 4-semialdehyde + Orthophosphate + NADP+ <=> 4-Phospho-L-aspartate + NADPH + H+ (R02291, EC 1.2.1.11). Catalysed by aspartate-semialdehyde dehydrogenase: asd (DSM1535_2151).
(3) L-Aspartate 4-semialdehyde <=> L-Homoserine. L-Homoserine + NAD+ <=> L-Aspartate 4-semialdehyde + NADH + H+ (R01773, EC 1.1.1.3). Catalysed by homoserine dehydrogenase: hom (DSM1535_2074), DSM1535_1045. Alternatively: L-Homoserine + NADP+ <=> L-Aspartate 4-semialdehyde + NADPH + H+ (R01775, EC 1.1.1.3). Catalysed by homoserine dehydrogenase: hom, DSM1535_1045.
(4) L-Homoserine <=> O-Succinyl-L-homoserine. Succinyl-CoA + L-Homoserine <=> CoA + O-Succinyl-L-homoserine (R01777, EC 2.3.1.46). Catalysed by homoserine O-acetyltransferase/O-succinyltransferase: DSM1535_1258, DSM1535_2041.
(5) O-Succinyl-L-homoserine => L-Cystathionine. Reaction R03260. No gene is listed for this step.
(6) From the product of step 3: L-Homoserine => O-Phospho-L-homoserine. Reaction R01771. No gene is listed for this step.
(7) O-Phospho-L-homoserine => L-Cystathionine. Reaction R13363. No gene is listed for this step.
(8) L-Cystathionine => L-Homocysteine. L-Cystathionine + H2O <=> L-Homocysteine + Ammonia + Pyruvate (R01286, EC 4.4.1.13). Catalysed by cysteine-S-conjugate beta-lyase: DSM1535_2052.
(9) L-Homocysteine => L-Methionine. 5-Methyltetrahydropteroyltri-L-glutamate + L-Homocysteine <=> Tetrahydropteroyltri-L-glutamate + L-Methionine (R04405, EC 2.1.1.14). Catalysed by 5-methyltetrahydropteroyltriglutamate--homocysteine methyltransferase: DSM1535_2392.

Further reactions:
* L-Methionine => S-Adenosyl-L-methionine. Orthophosphate + Diphosphate + S-Adenosyl-L-methionine <=> ATP + L-Methionine + H2O (R00177, EC 2.5.1.6). Catalysed by S-adenosylmethionine synthetase: mat (DSM1535_1240).
* S-Methyl-5-thio-D-ribose 1-phosphate <=> S-Methyl-5-thio-D-ribulose 1-phosphate (R04420, EC 5.3.1.23). Catalysed by methylthioribose-1-phosphate isomerase: DSM1535_0482.
* S-Adenosyl-L-methionine <=> S-Adenosyl-L-homocysteine (R10404, EC 2.1.1.-). Catalysed by putative AdoMet-dependent methyltransferase: DSM1535_0213.
* Methanethiol => L-Methionine. O-Acetyl-L-homoserine + Methanethiol <=> L-Methionine + Acetate (R00651, EC 2.5.1.49). Catalysed by O-acetylhomoserine (thiol)-lyase: cysD (DSM1535_2042).
* 5'-Methylthioadenosine => 5'-S-Methyl-5'-thioinosine. 5'-Methylthioadenosine + H2O <=> 5'-S-Methyl-5'-thioinosine + Ammonia (R09660, EC 3.5.4.31). Catalysed by 5-methylthioadenosine/S-adenosylhomocysteine deaminase: mtaD (DSM1535_1444).
* 5'-S-Methyl-5'-thioinosine => S-Methyl-5-thio-D-ribose 1-phosphate. 5'-S-Methyl-5'-thioinosine + Orthophosphate <=> Hypoxanthine + S-Methyl-5-thio-D-ribose 1-phosphate (R09668, EC 2.4.2.44). Catalysed by 5'-methylthioinosine phosphorylase: DSM1535_0638.
* L-Aspartate 4-semialdehyde => L-Homocysteine. Hydrogen sulfide + L-Aspartate 4-semialdehyde + 2 Reduced ferredoxin + 2 H+ <=> L-Homocysteine + H2O + 2 Oxidized ferredoxin (R12505, EC 2.8.1.16). Catalysed by L-aspartate semialdehyde sulfurtransferase: DSM1535_2225; L-aspartate semialdehyde sulfurtransferase ferredoxin: DSM1535_2226, DSM1535_0541.
* L-Homocysteine => S-Inosyl-L-homocysteine. S-Inosyl-L-homocysteine + H2O <=> Inosine + L-Homocysteine (R12588, EC 3.13.1.9). Catalysed by S-inosyl-L-homocysteine hydrolase: ahcY (DSM1535_0183).
* S-Inosyl-L-homocysteine => S-Adenosyl-L-homocysteine. S-Adenosyl-L-homocysteine + H2O <=> S-Inosyl-L-homocysteine + Ammonia (R00193, EC 3.5.4.28). Catalysed by 5-methylthioadenosine/S-adenosylhomocysteine deaminase: mtaD.
* L-Homoserine => O-Acetyl-L-homoserine. Acetyl-CoA + L-Homoserine <=> CoA + O-Acetyl-L-homoserine (R01776, EC 2.3.1.31). Catalysed by homoserine O-acetyltransferase/O-succinyltransferase: DSM1535_1258, DSM1535_2041.
* O-Acetyl-L-homoserine => L-Homocysteine. O-Acetyl-L-homoserine + Hydrogen sulfide <=> L-Homocysteine + Acetate (R01287, EC 2.5.1.49). Catalysed by O-acetylhomoserine (thiol)-lyase: cysD.
* O-Acetyl-L-homoserine => L-Homocysteine. O-Acetyl-L-homoserine + Thiosulfate + Thioredoxin + H+ <=> L-Homocysteine + Sulfite + Thioredoxin disulfide + Acetate (R02026). Catalysed by O-acetylhomoserine (thiol)-lyase: cysD.
* 2-Oxobutanoate <=> (S)-2-Aminobutanoate. (S)-2-Aminobutanoate + 2-Oxoglutarate <=> 2-Oxobutanoate + L-Glutamate (R10991, EC 2.6.1.42). Catalysed by branched-chain amino acid aminotransferase: ilvE (DSM1535_1335).
* L-Cysteine <=> Pyruvate. L-Cysteine + H2O <=> Hydrogen sulfide + Pyruvate + Ammonia (R00782, EC 4.4.1.13). Catalysed by cysteine-S-conjugate beta-lyase: DSM1535_2052.
* 3-Sulfino-L-alanine => 3-Sulfinylpyruvate. 3-Sulfino-L-alanine + 2-Oxoglutarate <=> 3-Sulfinylpyruvate + L-Glutamate (R02619, EC 2.6.1.1). Catalysed by aspartate aminotransferase: DSM1535_0454, DSM1535_0604.
* L-Cysteine <=> Mercaptopyruvate. L-Cysteine + 2-Oxoglutarate <=> Mercaptopyruvate + Glutamate (R00896, EC 2.6.1.1). Catalysed by aspartate aminotransferase: DSM1535_0454, DSM1535_0604.
* L-Cysteate <=> 3-Sulfopyruvate. L-Cysteate + 2-Oxoglutarate <=> 3-Sulfopyruvate + L-Glutamate (R02433, EC 2.6.1.1). Catalysed by aspartate aminotransferase: DSM1535_0454, DSM1535_0604.
* L-Cystine => Thiocysteine. L-Cystine + H2O <=> Pyruvate + Ammonia + Thiocysteine (R02408, EC 4.4.1.13). Catalysed by cysteine-S-conjugate beta-lyase: DSM1535_2052.
* 3-Phosphonooxypyruvate <=> 3-Phospho-D-glycerate. 3-Phospho-D-glycerate + NAD+ <=> 3-Phosphonooxypyruvate + NADH + H+ (R01513, EC 1.1.1.95). Catalysed by D-3-phosphoglycerate dehydrogenase / 2-oxoglutarate reductase: serA3 (DSM1535_0785).
* O-Phospho-L-serine => L-Cysteine. O-Phospho-L-serine + Hydrogen sulfide <=> L-Cysteine + Orthophosphate (R07274, EC 2.5.1.47). Catalysed by cysteine synthase: cysK.
* (2R)-3-Sulfolactate <=> 3-Sulfopyruvate. (2R)-3-Sulfolactate + NAD+ <=> 3-Sulfopyruvate + NADH + H+ (R07136, EC 1.1.1.37). Catalysed by malate dehydrogenase: mdh (DSM1535_0614).

Compounds on the reference map, across all species:
S-Adenosyl-L-methionine; S-Adenosyl-L-homocysteine; Pyruvate; L-Alanine; L-Aspartate; Glutathione; Sulfate; L-Serine; L-Methionine; Sulfite; L-Cysteine; 2-Oxobutanoate; L-Homocysteine; 5'-Methylthioadenosine; 3-Phospho-D-glycerate; L-Homoserine; Hydrogen sulfide; Methanethiol; L-Aspartate 4-semialdehyde; L-Cystine; L-Cysteate; 3-Sulfino-L-alanine; D-Cysteine; Mercaptopyruvate; O-Acetyl-L-serine; O-Phospho-L-serine; O-Acetyl-L-homoserine; O-Succinyl-L-homoserine; S-Adenosylmethioninamine; 4-Methylthio-2-oxobutanoic acid; 1-Aminocyclopropane-1-carboxylate; L-Homocystine; Thiocysteine; Dehydroalanine; L-Cystathionine; (S)-2-Aminobutanoate; L-Methionine S-oxide; 4-Phospho-L-aspartate; 5-Methylthio-D-ribose; N-Formylmethionine; 3-Phosphonooxypyruvate; S-Inosyl-L-homocysteine; S-Ribosyl-L-homocysteine; S-Methyl-5-thio-D-ribose 1-phosphate; S-Methyl-5-thio-D-ribulose 1-phosphate; Nicotianamine; Aminoacyl-L-methionine; S-Glutathionyl-L-cysteine; 3-Sulfinylpyruvate; 3-Sulfopyruvate; 3-Mercaptolactate; S-Sulfo-L-cysteine; Ethylene; 3-(Methylthio)propanoate; Sulfur dioxide; 1-Deoxy-D-xylulose 5-phosphate; HSO3-; (S)-3-Sulfolactate; (2R)-3-Sulfolactate; 1,2-Dihydroxy-5-(methylthio)pent-1-en-3-one; 2,3-Diketo-5-methylthiopentyl-1-phosphate; 2-Hydroxy-3-keto-5-methylthiopentenyl-1-phosphate; N-Acyl-L-homoserine lactone; 5'-S-Methyl-5'-thioinosine; gamma-L-Glutamyl-L-2-aminobutyrate; Ophthalmate; S-Methyl-1-thio-D-xylulose 5-phosphate

Modules complete in this genome:
* Cysteine biosynthesis, serine => cysteine (M00021)

Related pathways:
* Glycolysis / Gluconeogenesis; Alanine, aspartate and glutamate metabolism; Glycine, serine and threonine metabolism; Valine, leucine and isoleucine biosynthesis; Taurine and hypotaurine metabolism; Pyruvate metabolism; Propanoate metabolism; Pantothenate and CoA biosynthesis; Terpenoid backbone biosynthesis; Sulfur metabolism
